One subsystem of Path2Models BMID000000141338, a genome-scale metabolic model of Croceibacter atlanticus (strain ATCC BAA-628 / HTCC2559 / KCTC 12090): 7 reactions and 14 genes.
The model assigns no subsystems; reactions are grouped by the KEGG pathway of their KEGG reaction, so a group may be only a fragment of its pathway. Arrows are two-way because the pipeline did not curate directions.

reaction | equation | compartment | EC | gene rule | PMID
5,10-Methylenetetrahydrofolate:glycine hydroxymethyltransferase | (6R)-5,10-methylenetetrahydrofolate + H2O + glycine <-> L-serine + (6S)-5,6,7,8-tetrahydrofolate | intracellular | 2.1.2.1 | glyA [CA2559_09233] or gcvT [CA2559_11173] or MetaCyc_GHTE_1854_MONOMER or MetaCyc_GHTE_1855_MONOMER | -
alpha-Aminopropiononitrile aminohydrolase | H(+) + 2 H2O + alpha-aminopropionitrile <-> NH4(+) + alanine | intracellular | 3.5.5.1 | CA2559_RS04605 [CA2559_04585] | -
L-Asparagine amidohydrolase | NH4(+) + L-aspartate(1-) <-> L-asparagine zwitterion + H2O | intracellular | 3.5.1.1, 3.5.1.38, 3.5.5.4 | CA2559_RS02795 [CA2559_02780] or asnB [CA2559_06815] or asnB [CA2559_13023] or MetaCyc_GHTE_566_MONOMER or MetaCyc_GHTE_757_MONOMER or MetaCyc_GHTE_1752_MONOMER | -
L-aspartate:ammonia ligase (AMP-forming) | H(+) + diphosphate(3-) + AMP + L-asparagine zwitterion <-> NH4(+) + ATP + L-aspartate(1-) | intracellular | 6.3.1.1, 6.3.5.4 | CA2559_RS02795 [CA2559_02780] or asnB [CA2559_06815] or asnB [CA2559_13023] or MetaCyc_GHTE_1383_MONOMER or MetaCyc_GHTE_1384_MONOMER or MetaCyc_GHTE_2621_MONOMER | -
gamma-Amino-gamma-cyanobutanoate aminohydrolase | 2 H2O + gamma-Amino-gamma-cyanobutanoate <-> NH4(+) + glutamate(1-) | intracellular | 3.5.5.1 | CA2559_RS04605 [CA2559_04585] | -
(5-Glutamyl)-peptide:amino-acid 5-glutamyltransferase | H2O + gamma-Glutamyl-beta-cyanoalanine <-> H(+) + 3-cyano-L-alaninate + L-glutamate | intracellular | 2.3.2.2 | ggt [CA2559_08826] | -
gamma-Glutamyl-beta-aminopropiononitrile amidohydrolase | H2O + gamma-glutamyl-beta-aminopropiononitrile <-> β-aminopropionitrile + L-glutamate | intracellular | 2.3.2.2 | ggt [CA2559_08826] | -

Genes: CA2559_RS02795, asnB, MetaCyc_GHTE_566_MONOMER, MetaCyc_GHTE_757_MONOMER, MetaCyc_GHTE_1752_MONOMER, glyA, gcvT, MetaCyc_GHTE_1854_MONOMER, MetaCyc_GHTE_1855_MONOMER, CA2559_RS04605, ggt, MetaCyc_GHTE_1383_MONOMER, MetaCyc_GHTE_1384_MONOMER, MetaCyc_GHTE_2621_MONOMER

Subsystem: Cyanoamino acid metabolism